Pathway: Taurine and hypotaurine metabolism - Afipia carboxidovorans OM5 (Mississippi)
KEGG pathway oca00430
Organism: Afipia carboxidovorans OM5 (Mississippi) (Prokaryotes > Bacteria > Alphaproteobacteria > Afipia)
Genes are placed on KEGG's reference pathway by orthology. The organism may not use every step.
Class: Metabolism > Metabolism of other amino acids

Phosphate acetyltransferase-acetate kinase pathway, acetyl-CoA => acetate (module M00579, complete in this genome)
1) Acetyl-CoA <=> Acetyl phosphate. Acetyl-CoA + Orthophosphate <=> CoA + Acetyl phosphate (R00230, EC 2.3.1.8). Catalysed by phosphate acetyltransferase: OCAR_6746, OCAR_4864.
2) Acetyl phosphate <=> Acetate. ATP + Acetate <=> ADP + Acetyl phosphate (R00315, EC 2.7.2.1). Catalysed by acetate kinase: ackA (OCAR_4865).

Further reactions
* Sulfoacetaldehyde => Acetyl phosphate + Sulfite. Sulfoacetaldehyde + Orthophosphate <=> Acetyl phosphate + Sulfite (R05651, EC 2.3.3.15). Catalysed by sulfoacetaldehyde acetyltransferase: xsc (OCAR_6744).
* Sulfoacetyl-CoA => Sulfoacetaldehyde. Sulfoacetaldehyde + CoA + NADP+ <=> Sulfoacetyl-CoA + NADPH + H+ (R09557, EC 1.2.1.81). Catalysed by sulfoacetaldehyde dehydrogenase: OCAR_6738.
* Taurine => 5-L-Glutamyl-taurine. (5-L-Glutamyl)-peptide + Taurine <=> Peptide + 5-L-Glutamyl-taurine (R01687, EC 2.3.2.2). Catalysed by gamma-glutamyltranspeptidase / glutathione hydrolase: ggt1 (OCAR_4339), ggt2 (OCAR_7358).

Modules complete in this genome
* Phosphate acetyltransferase-acetate kinase pathway, acetyl-CoA => acetate (M00579)
